Gut microbiome atlas model msp_0005: Polyketide sugar unit biosynthesis
Organism: Escherichia coli (metagenomic species pangenome msp_0005)
6 reactions.
The model file names no subsystems; reactions are grouped by the subsystem or pathway that their identifiers have in BiGG, VMH, KEGG or MetaCyc, so a group may be only a fragment of its pathway.

1. dTDP-4-amino-4,6-dideoxy-D-glucose:2-oxoglutarate aminotransferase, EC 2.6.1.33
   2-Oxoglutarate + dTDP-4-amino-4,6-dideoxy-D-glucose => L-Glutamate + dTDP-4-oxo-6-deoxy-D-glucose  (cytosol)

2. rxn03807, EC 4.2.1.-, 4.2.1.159
   dTDP-4-oxo-6-deoxy-D-glucose => H2O + dTDP-3,4-dioxo-2,6-dideoxy-D-glucose  (cytosol)

3. dTDP-4-oxo-2,6-dideoxy-D-glucose:NADP+ 3-oxidoreductase, EC 1.1.1.-
   NADPH + H+ + dTDP-3,4-dioxo-2,6-dideoxy-D-glucose <=> NADP + dTDP-4-oxo-2,6-dideoxy-D-glucose  (cytosol)

4. rxn04290, EC 4.2.1.-
   dTDP-4-oxo-6-deoxy-D-glucose => H2O + H+ + dTDP 1-ester with (6R)-5,6-dihydro-4-hydroxy-6-methyl-5-oxo-2H-pyran  (cytosol)

5. rxn04285, EC 2.6.1.89
   2-Oxoglutarate + dTDP-3-amino-3,6-dideoxy-D-glucose => L-Glutamate + dTDP-3-oxo-6-deoxy-D-glucose  (cytosol)

6. rxn04288, EC 2.6.1.-
   2-Oxoglutarate + dTDP-3-amino-3,4,6-trideoxy-D-glucose => L-Glutamate + dTDP-3-oxo-4,6-dideoxy-D-glucose  (cytosol)